2,5-xylenol and 3,5-xylenol degradation in an organism or community that the file does not name
Subsystem of L_lactis_310 (DriesClose/Validation-PaRMMoSaHN), a genome-scale metabolic model of an organism or community that the file does not name. It holds 3 reactions and 3 genes.

1. Phenylethylalcohol:NAD+ oxidoreductase (rxn01902_c0), EC 1.1.1.1
   NAD + 2-phenylethanol <-> H+ + NADH + alpha-Tolualdehyde  (cytosol)
   Genes: MAHDIM_12250

2. (R)-2-Methylmalate hydro-lyase (rxn02749_c0), EC 4.2.1.35
   D-Citramalate <-> H2O + Citraconate  (cytosol)
   Genes: MAHDIM_06875 and MAHDIM_06880

3. 4-Hydroxyphenylethanol:NAD+ oxidoreductase (rxn02996_c0), EC 1.1.1.1
   NAD + Tyrosol <-> H+ + NADH + 4-Hydroxyphenylacetaldehyde  (cytosol)
   Genes: MAHDIM_12250